Cardiolipin Biosynthesis CL(i-12:0/13:0/i-19:0/i-21:0) (SMP0228277)

Organism: Homo sapiens
Category: Metabolite Pathway / Metabolic

Description
Cardiolipin (CL) is an important component of the inner mitochondrial membrane where it constitutes about 20% of the total lipid composition. It is essential for the optimal function of numerous enzymes that are involved in mitochondrial energy metabolism (Wikipedia). Cardiolipin biosynthesis occurs mainly in the mitochondria, but there also exists an alternative synthesis route for CDP-diacylglycerol that takes place in the endoplasmic reticulum. This second route may supplement this pathway. All membrane-localized enzymes are coloured dark green in the image. First, dihydroxyacetone phosphate (or glycerone phosphate) from glycolysis is used by the cytosolic enzyme glycerol-3-phosphate dehydrogenase [NAD(+)] to synthesize sn-glycerol 3-phosphate. Second, the mitochondrial outer membrane enzyme glycerol-3-phosphate acyltransferase esterifies an acyl-group to the sn-1 position of sn-glycerol 3-phosphate to form 1-acyl-sn-glycerol 3-phosphate (lysophosphatidic acid or LPA). Third, the enzyme 1-acyl-sn-glycerol-3-phosphate acyltransferase converts LPA into phosphatidic acid (PA or 1,2-diacyl-sn-glycerol 3-phosphate) by esterifying an acyl-group to the sn-2 position of the glycerol backbone. PA is then transferred to the inner mitochondrial membrane to continue cardiolipin synthesis. Fourth, magnesium-dependent phosphatidate cytidylyltransferase catalyzes the conversion of PA into CDP-diacylglycerol. Fifth, CDP-diacylglycerol--glycerol-3-phosphate 3-phosphatidyltransferase synthesizes phosphatidylglycerophosphate (PGP). Sixth, phosphatidylglycerophosphatase and protein-tyrosine phosphatase dephosphorylates PGP to form phosphatidylglycerol (PG). Last, cardiolipin synthase catalyzes the synthesis of cardiolipin by transferring a phosphatidyl group from a second CDP-diacylglycerol to PG. It requires a divalent metal cation cofactor.

Reactions among these elements
1. Dihydroxyacetone phosphate + NADH => Glycerol 3-phosphate + NAD; catalysed by Glycerol-3-phosphate dehydrogenase [NAD(+)], cytoplasmic (GPD1)
2. Isododecanoyl-CoA + Glycerol 3-phosphate => Coenzyme A + LysoPA(i-12:0/0:0); catalysed by Glycerol-3-phosphate acyltransferase (GPAM)

Proteins
Glycerol-3-phosphate dehydrogenase [NAD(+)], cytoplasmic (GPD1, P21695); 1-Acyl-sn-glycerol-3-phosphate acyltransferase epsilon (AGPAT5, Q9NUQ2); Phosphatidate cytidylyltransferase 2 (CDS2, O95674); CDP-diacylglycerol--glycerol-3-phosphate 3-phosphatidyltransferase, mitochondrial (PGS1, Q32NB8); Phosphatidylglycerophosphatase and protein-tyrosine phosphatase 1 (PTPMT1, Q8WUK0); Cardiolipin synthase (CRLS1, Q9UJA2); Glycerol-3-phosphate acyltransferase

Genes in the diagram
GPAM

Metabolites
CDP-DG(i-19:0/i-21:0); Coenzyme A; Cytidine monophosphate; Cytidine triphosphate; Dihydroxyacetone phosphate; Glycerol 3-phosphate; Hydrogen Ion; Isododecanoyl-CoA; LysoPA(i-12:0/0:0); NAD; NADH; PG(16:0/16:0); Phosphate; Pyrophosphate; Tridecanoyl-CoA; Water

References
PMID 16678169, PMID 21173190, PMID 22409430, PMID 18238778, PMID 16460752, PMID 24549054, PMID 7772607, PMID 14702039, PMID 17974005